KBase model GCF_001267175.1: Exchange and demand reactions
Organism: Thiopseudomonas alkaliphila
81 reactions.

Boundary reactions, extracellular space, leaves the system: CO2; Gly-Gln; Succinate; gly-pro-L; Vitamin B12r; Fumarate; Gly-Tyr; L-Arginine; Butyrate; Gly-Phe; Ornithine; (R)-3-Hydroxybutanoate; ala-L-asp-L; Gly-Leu; Gly-Cys; ala-L-glu-L; L-Lysine; D-Methionine; L-Isoleucine; Hg2+; gly-glu-L; met-L-ala-L; Nicotinamide ribonucleotide; gly-asn-L; ocdca; Ubiquinone-8; HYXN; L-methionine R-oxide; L-Tyrosine; Ala-His; Uracil; Palmitate; L-Tryptophan; Acetoacetate; Gly-Met; Taurine; Choline; L-Leucine; Cys-Gly; Spermidine; H2S2O3; Ubiquinol-8; ala-L-Thr-L; Fe(III)dicitrate; L-Valine; Cd2+; Ala-Gln; Cbl; L-alanylglycine; Myristic acid; Ala-Leu; L-Methionine S-oxide; L-Glutamate; L-Histidine; PPi; Putrescine; Pb; Citrate; L-Methionine; L-Proline; gly-asp-L; Vitamin B12.
Boundary reactions, extracellular space, both ways: Co2+; Zn2+; Mg; Cl-; Mn2+; fe3; D-Glucose; NH3; Na+; Phosphate; Ca2+; K+; O2; H+; H2O; Cu2+; Sulfate.
Boundary reactions, cytosol, leaves the system: S-Adenosyl-4-methylthio-2-oxobutanoate; Biomass.